One subsystem of OptFlux repository model iMB745, a genome-scale metabolic model of Methanosarcina acetivorans C2A: 2 reactions and 1 gene.
The model file names no subsystems; reactions are grouped by the subsystem or pathway that their identifiers have in BiGG, VMH, KEGG or MetaCyc, so a group may be only a fragment of its pathway.

reaction | equation | compartment | EC | gene rule | PMID
CMPSAS | acnam + ctp ⇌ cmpacna + ppi | cytoplasm | - | MA_RS19620 | -
UDP-N-acetyl-D-glucosamine 2-epimerase (Hydrolysis) | h2o + uacgam → acmana + h + udp | cytoplasm | 3.2.1.183, 5.1.3.14, 5.1.3.7 | - | -

Subsystem: Aminosugar metabolism